One subsystem of AGORA 1.03 Eubacterium biforme DSM 3989, a genome-scale metabolic model of Eubacterium biforme DSM 3989: 12 reactions and 10 genes.

- D-ribulose 5-phosphate(2-) → 3,4-dihydroxy-2-butanone 4-phosphate + Formate + proton in the cytosol. 3,4-Dihydroxy-2-butanone-4-phosphate synthase (EC 4.1.99.12), encoded by 518637.5.peg.2177.
- 4-(1-D-Ribitylamino)-5-aminouracil + 3,4-dihydroxy-2-butanone 4-phosphate → 6,7-Dimethyl-8-(1-D-ribityl)lumazine + 2 Water + hydrogenphosphate in the cytosol. riboflavin synthase (EC 2.5.1.78, 2.5.1.9), encoded by 518637.5.peg.2176.
- 2 6,7-Dimethyl-8-(1-D-ribityl)lumazine → 4-(1-D-Ribitylamino)-5-aminouracil + Riboflavin in the cytosol. riboflavin synthase (EC 2.5.1.9), encoded by 518637.5.peg.2178.
- ATP + Riboflavin → ADP + FMN + proton in the cytosol. Riboflavin Kinase (EC 2.7.1.26), encoded by 518637.5.peg.1265.
- ATP + FMN + proton → Flavin adenine dinucleotide oxidized + Diphosphate in the cytosol. FMN Adenylyltransferase (EC 2.7.7.2), encoded by 518637.5.peg.1265.
- FMN + proton + Nicotinamide adenine dinucleotide phosphate - reduced → Reduced FMN + Nicotinamide adenine dinucleotide phosphate in the cytosol. FMN reductase (EC 1.5.1.-, 1.5.1.38, 1.5.1.39), encoded by 518637.5.peg.1578.
- GTP + 3 Water → 2,5-Diamino-6-hydroxy-4-(5-phosphoribosylamino)-pyrimidine + Formate + 2 proton + Diphosphate in the cytosol. GTP cyclohydrolase II, encoded by 518637.5.peg.2177.
- 2,5-Diamino-6-hydroxy-4-(5-phosphoribosylamino)-pyrimidine + Water + proton → 5-Amino-6-(5-phosphoribosylamino)uracil + Ammonium in the cytosol. diaminohydroxyphosphoribosylaminopyrimidine deaminase, encoded by 518637.5.peg.2179.
- 5-Amino-6-(5-phosphoribosylamino)uracil + proton + Nicotinamide adenine dinucleotide phosphate - reduced → 5-Amino-6-(5-phosphoribitylamino)uracil + Nicotinamide adenine dinucleotide phosphate in the cytosol. 5-amino-6-(5-phosphoribosylamino)uracil reductase (EC 1.1.1.193), encoded by 518637.5.peg.2179.
- 5-Amino-6-(5-phosphoribitylamino)uracil + Water → 4-(1-D-Ribitylamino)-5-aminouracil + hydrogenphosphate in the cytosol. pyrimidine phosphatase (EC 3.1.3.-, 3.1.3.104), no gene assigned.
- ATP + GTP → AMP + Guanosine 3-diphosphate 5-triphosphate + proton in the cytosol. GTP diphosphokinase (EC 2.7.6.5), encoded by 518637.5.peg.1754 or 518637.5.peg.717.
- Water + NMN → hydrogenphosphate + N-Ribosylnicotinamide in the cytosol. 5-Nucleotidase (dTMP) (EC 3.1.3.35, 3.1.3.5, 3.1.3.89), encoded by 518637.5.peg.1267 or 518637.5.peg.521.

Genes: 518637.5.peg.2179, 518637.5.peg.2177, 518637.5.peg.1265, 518637.5.peg.1578, 518637.5.peg.1754, 518637.5.peg.717, 518637.5.peg.1267, 518637.5.peg.521, 518637.5.peg.2176, 518637.5.peg.2178

Subsystem: Vitamin B2 metabolism